Drug metabolism - other enzymes in Eisenbergiella tayi
Subsystem of 1432052.3 (emmamglass/ProbioticsAndWomensHealth), a genome-scale metabolic model of Eisenbergiella tayi. It holds 10 reactions and 19 genes.
The model file names no subsystems; reactions are grouped by the subsystem or pathway that their identifiers have in BiGG, VMH, KEGG or MetaCyc, so a group may be only a fragment of its pathway.
The model names genes by KEGG entries, such as bpro:PMF13cell1_05101. These are probably homologs, not this organism's own genes.

reaction | equation | compartment | EC | gene rule | PMID
5-fluorouridine:phosphate alpha-D-ribosyltransferase | 5-FU + Ribose 1-phosphate → 5-Fluorouridine + Phosphate | cytosol | 2.4.2.3 | bpro:PMF13cell1_05101 or elz:FCS00_20070 or spoa:EQM13_03920 | -
ATP:5-fluorouridine 5'-phosphotransferase | 5-Fluorouridine + ATP ⇌ 5-Fluorouridine monophosphate + ADP + H+ | cytosol | 2.7.1.48 | synd:KR52_08840 or bhu:bhn_I0808 or bfx:BC359_20530 | -
SN38 glucuronide glucuronosohydrolase | SN-38G + H2O ⇌ SN-38 + beta-D-Glucuronic acid | cytosol | 3.2.1.31 | bpro:PMF13cell1_03299 or gfl:GRFL_2250 or marf:CJ739_3007 | -
alpha-fluoro-beta-ureidopropionic acid amidohydrolase | 2-Fluoro-3-ureidopropionic acid + H2O + 2 H+ → alpha-Fluoro-beta-alanine + CO2 + NH3 | cytosol | 3.5.1.6 | eha:Ethha_2331 | -
6-Methylthiopurine 5'-Monophosphate Ribonucleotide:Diphosphate Phospho-D-Ribosyltransferase | 6-Methylmercaptopurine + PRPP ⇌ 6-Methylthioinosine-5'-monophosphate + PPi + H+ | cytosol | 2.4.2.8 | bpb:bpr_I2906 | -
6-Thioinosine 5'-Monophosphate:Diphosphate Phospho-D-Ribosyltransferase | Mercaptopurine + PRPP ⇌ 6-Thioinosine 5'-monophosphate + PPi + H+ | cytosol | 2.4.2.8 | bpb:bpr_I2906 | -
6-thioinosine 5'-monophosphate:NAD+ oxidoreductase | 6-Thioinosine 5'-monophosphate + H2O + NAD ⇌ 6-Thioxanthine 5'-monophosphate + NADH + H+ | cytosol | 1.1.1.205 | bpb:bpr_I2437 or csci:HDCHBGLK_02693 or rjg:CCGE525_04650 or mla:Mlab_1382 | -
6-Thioxanthine 5'-Monophosphate:L-Glutamine Amido-Ligase (Amp-Forming) | H2O + ATP + L-Glutamine + 6-Thioxanthine 5'-monophosphate ⇌ 6-Thioguanosine monophosphate + PPi + AMP + L-Glutamate + 3 H+ | cytosol | 6.3.5.2 | cew:EKH84_19770 or csci:HDCHBGLK_01950 | -
6-Thioguanosine Monophosphate:Diphosphate Phospho-D-Ribosyltransferase | Thioguanine + PRPP ⇌ PPi + H+ + 6-Thioguanosine monophosphate | cytosol | 2.4.2.8 | bpb:bpr_I2906 | -
5'-deoxy-5-fluorocytidine aminohydrolase | 5'-Deoxy-5-fluorocytidine + H2O + H+ ⇌ Doxifluridine + NH3 | cytosol | 3.5.4.5 | cad:Curi_c07530 or byl:A4V09_10080 | -

Genes: bpb:bpr_I2437, csci:HDCHBGLK_02693, rjg:CCGE525_04650, mla:Mlab_1382, cew:EKH84_19770, csci:HDCHBGLK_01950, synd:KR52_08840, bhu:bhn_I0808, bfx:BC359_20530, bpro:PMF13cell1_05101, elz:FCS00_20070, spoa:EQM13_03920, bpro:PMF13cell1_03299, gfl:GRFL_2250, marf:CJ739_3007, eha:Ethha_2331, bpb:bpr_I2906, cad:Curi_c07530, byl:A4V09_10080